Nitrotoluene degradation in Cellulosilyticum lentocellum (strain ATCC 49066 / DSM 5427 / NCIMB 11756 / RHM5)
Subsystem of Path2Models BMID000000142035, a genome-scale metabolic model of Cellulosilyticum lentocellum (strain ATCC 49066 / DSM 5427 / NCIMB 11756 / RHM5). It holds 1 reaction and 4 genes.
The model assigns no subsystems; reactions are grouped by the KEGG pathway of their KEGG reaction, so a group may be only a fragment of its pathway. Arrows are two-way because the pipeline did not curate directions.

reaction | equation | compartment | EC | gene rule | PMID
MNXR17778_i: R08034 | 2,4-Diamino-6-nitrotoluene <=> 2,4-Diamino-6-hydroxylaminotoluene | intracellular | 1.12.7.2, 1.12.99.6, 1.2.7.1, 1.2.7.4, 1.2.99.2, 2.1.1.245 | Clole_4159 or Clole_4160 or Clole_4161 or Clole_4162 | -

Genes: Clole_4159, Clole_4160, Clole_4161, Clole_4162